One subsystem of 700097 (SBRG/Pseudomonas_putida_GEMs), a genome-scale metabolic model of an organism or community that the file does not name: 38 reactions and 31 genes.
The model file names no subsystems; reactions are grouped by the subsystem or pathway that their identifiers have in BiGG, VMH, KEGG or MetaCyc, so a group may be only a fragment of its pathway.

reaction | equation | compartment | EC | gene rule | PMID
L Aspartate 3 hydroxylase | 2-Oxoglutarate + L-Aspartate + O2 -> Erythro 3 HydroxyL aspartate + CO2 + Succinate | cytosol | - | PP_4222 | -
ferribactin synthase P putida specific | L-2,4-Diaminobutanoate + Erythro 3 HydroxyL aspartate + L-Aspartate + Glycine + N5 hydroxyL ornithine + Ornithine + L-Serine -> Ferribactin Pputida KT2440 specific + 6 H2O | cytosol | - | PP_4219 and PP_4243 and PP_4221 and PP_4220 | -
iron transport from ferric dicitrate via ABC system periplasm | ATP [cytosol] + Fe(III)dicitrate [compartment p] + H2O [cytosol] -> ADP [cytosol] + Fe(III)dicitrate [cytosol] + H+ [cytosol] + Phosphate [cytosol] | several | - | ((PP_2593 or PP_2594) and PP_2592 and fatB) or (PP_2417 and PP_2416 and PP_2418) | -
Ferric dicitrate chelation | 2 Citrate + Iron (Fe3+) <-> Fe(III)dicitrate | cytosol | - | PP_s0001 | -
Ferric dicitrate reductase frxr 42 | Ferredoxin (reduced form 4:2) + 2 Fe(III)dicitrate -> 4 Citrate + Ferredoxin (oxidized form 4:2) + 2 Fe2+ | cytosol | - | PP_1638 | -
ferredoxin oxidoreductase | Ferredoxin (reduced form 4:2) + H+ + Nicotinamide adenine dinucleotide phosphate <-> Ferredoxin (oxidized form 4:2) + Nicotinamide adenine dinucleotide phosphate - reduced | cytosol | - | (PP_1625 and PP_1638) or (PP_1625 and PP_4646) | -
ferredoxin oxidoreductase | Ferredoxin (reduced form 4:2) + H+ + Nicotinamide adenine dinucleotide <-> Ferredoxin (oxidized form 4:2) + Nicotinamide adenine dinucleotide - reduced | cytosol | - | PP_1625 and PP_4646 | -
Ferric dicitrate reductase frxr 22 | Ferredoxin oxided form 2Fe 2S + Fe(III)dicitrate -> 2 Citrate + Ferredoxin oxided form 2Fe 2S + Fe2+ | cytosol | - | PP_0847 and PP_4646 | -
ferredoxin oxidoreductase | 2 Ferredoxin oxided form 2Fe 2S + H+ + Nicotinamide adenine dinucleotide phosphate <-> 2 Ferredoxin oxided form 2Fe 2S + Nicotinamide adenine dinucleotide phosphate - reduced | cytosol | - | PP_0847 and PP_4646 | -
ferredoxin oxidoreductase | 2 Ferredoxin oxided form 2Fe 2S + H+ + Nicotinamide adenine dinucleotide <-> 2 Ferredoxin oxided form 2Fe 2S + Nicotinamide adenine dinucleotide - reduced | cytosol | - | PP_0847 and PP_4646 | -
Ferric dicitrate reductase fmn | 2 Fe(III)dicitrate + Reduced FMN -> 4 Citrate + 2 Fe2+ + FMN + 2 H+ | cytosol | - | PP_1638 or PP_4646 | -
Ferric dicitrate reductase flxr | Fe(III)dicitrate + Flavodoxin reduced -> 2 Citrate + Fe2+ + Flavodoxin semi oxidized | cytosol | - | PP_1638 and PP_4628 | -
flavodoxin reductase NADPH | 2 Flavodoxin semi oxidized + Nicotinamide adenine dinucleotide phosphate - reduced -> 2 Flavodoxin reduced + H+ + Nicotinamide adenine dinucleotide phosphate | cytosol | - | PP_1638 and PP_4628 | -
L ornithine 5 monooxygenase | Nicotinamide adenine dinucleotide - reduced + O2 + Ornithine -> H2O + N5 hydroxyL ornithine + Nicotinamide adenine dinucleotide | cytosol | - | pvdA | -
Pyoverdine maduration I | Ferribactin Pputida KT2440 specific -> Pyoverdine precursor I | compartment p | - | PP_4214 and PP_4215 and PP_4212 | -
Pyoverdine maduration 2 | Pyoverdine precursor I -> Pyoverdine P putida specific | compartment p | - | PP_4213 | -
Ferrypyoverdine dissociation reduction Pputida specific | 2 Ferrypyoverdine P putida KT2440 specific + Reduced pyrroloquinoline-quinone <-> 2 Fe2+ + 2 H+ + Pyrroloquinoline-quinone + 2 Pyoverdine P putida specific | compartment p | - | - | -
Ferrypyoverdine dissociation reduction | Ferrypyoverdine <-> Fe2+ + Pyoverdine | compartment p | - | - | -
Pyoverdine export system | ATP [cytosol] + H2O [cytosol] + Pyoverdine [compartment p] -> ADP [cytosol] + H+ [cytosol] + Phosphate [cytosol] + Pyoverdine [extracellular space] | several | - | PP_4211 and PP_4209 and PP_4210 | -
Ferripyoverdine complex formation | Iron (Fe3+) + Pyoverdine <-> Ferrypyoverdine | extracellular space | - | PP_s0001 | -
Ferrypioverdine no specific Ton dependent transport | Ferrypyoverdine [extracellular space] + H+ [compartment p] -> Ferrypyoverdine [compartment p] + H+ [cytosol] | several | - | PP_0535 and PP_5306 and PP_5307 and PP_5308 | -
Pyoverdine export system | ATP [cytosol] + H2O [cytosol] + Pyoverdine P putida specific [compartment p] -> ADP [cytosol] + H+ [cytosol] + Phosphate [cytosol] + Pyoverdine P putida specific [extracellular space] | several | - | PP_4211 and PP_4209 and PP_4210 | -
Ferripyoverdine complex formation P putida KT2440 specific | Iron (Fe3+) + Pyoverdine P putida specific <-> Ferrypyoverdine P putida KT2440 specific | extracellular space | - | PP_s0001 | -
Ferrypioverdine Pputida specific Ton dependent transport | Ferrypyoverdine P putida KT2440 specific [extracellular space] + H+ [compartment p] -> Ferrypyoverdine P putida KT2440 specific [compartment p] + H+ [cytosol] | several | - | PP_0535 and PP_5306 and PP_5307 and PP_5308 | -
carboxymycobactin reductase fadh | Flavin adenine dinucleotide reduced + 2 Iron(III) chelated carboxymycobactin T (R=8 carbon, final carbon is carboxyl group) -> 2 Carboxymycobactin T (R=8 carbon, final carbon is carboxyl group) + Flavin adenine dinucleotide oxidized + 2 Fe2+ + 2 H+ | cytosol | - | - | -
carboxymycobactin secretion to periplasm | Carboxymycobactin T (R=8 carbon, final carbon is carboxyl group) [cytosol] + H+ [compartment p] -> Carboxymycobactin T (R=8 carbon, final carbon is carboxyl group) [compartment p] + H+ [cytosol] | several | - | - | -
carboxymycobactin secretion to extracellular | Carboxymycobactin T (R=8 carbon, final carbon is carboxyl group) [compartment p] + H+ [compartment p] -> Carboxymycobactin T (R=8 carbon, final carbon is carboxyl group) [extracellular space] + H+ [cytosol] | several | - | - | -
carboxymycobactin Fe loading reaction spontaneous | Carboxymycobactin T (R=8 carbon, final carbon is carboxyl group) + Iron (Fe3+) -> Iron(III) chelated carboxymycobactin T (R=8 carbon, final carbon is carboxyl group) | extracellular space | - | PP_s0001 | -
carboxymycobactin transport via ton system extracellular | Iron(III) chelated carboxymycobactin T (R=8 carbon, final carbon is carboxyl group) [extracellular space] + H+ [compartment p] -> Iron(III) chelated carboxymycobactin T (R=8 carbon, final carbon is carboxyl group) [compartment p] + H+ [cytosol] | several | - | PP_2590 and PP_5306 and PP_5307 and PP_5308 | -
carboxymycobactin transport via ABC system periplasm | ATP [cytosol] + Iron(III) chelated carboxymycobactin T (R=8 carbon, final carbon is carboxyl group) [compartment p] + H2O [cytosol] -> ADP [cytosol] + Iron(III) chelated carboxymycobactin T (R=8 carbon, final carbon is carboxyl group) [cytosol] + H+ [cytosol] + Phosphate [cytosol] | several | - | ((PP_2593 or PP_2594) and PP_2592 and fatB) or (PP_2417 and PP_2416 and PP_2418) | -
carboxymycobactin reductase fmn | 2 Iron(III) chelated carboxymycobactin T (R=8 carbon, final carbon is carboxyl group) + Reduced FMN -> 2 Carboxymycobactin T (R=8 carbon, final carbon is carboxyl group) + 2 Fe2+ + FMN + 2 H+ | cytosol | - | - | -
mycobactin reductase fadh | Flavin adenine dinucleotide reduced + 2 Iron III chelated mycobactin T -> Flavin adenine dinucleotide oxidized + 2 Fe2+ + 2 H+ + 2 Mycobactin T | cytosol | - | - | -
mycobactin secretion to periplasm | H+ [compartment p] + Mycobactin T [cytosol] -> H+ [cytosol] + Mycobactin T [compartment p] | several | - | - | -
mycobactin secretion to extracellular | H+ [compartment p] + Mycobactin T [compartment p] -> H+ [cytosol] + Mycobactin T [extracellular space] | several | - | - | -
mycobactin Fe loading reaction spontaneous | Iron (Fe3+) + Mycobactin T -> Iron III chelated mycobactin T | extracellular space | - | PP_s0001 | -
mycobactin transport via ton system extracellular | Iron III chelated mycobactin T [extracellular space] + H+ [compartment p] -> Iron III chelated mycobactin T [compartment p] + H+ [cytosol] | several | - | PP_2590 and PP_5306 and PP_5307 and PP_5308 | -
mycobactin transport via ABC system periplasm | ATP [cytosol] + Iron III chelated mycobactin T [compartment p] + H2O [cytosol] -> ADP [cytosol] + Iron III chelated mycobactin T [cytosol] + H+ [cytosol] + Phosphate [cytosol] | several | - | ((PP_2593 or PP_2594) and PP_2592 and fatB) or (PP_2417 and PP_2416 and PP_2418) | -
mycobactin reductase fmn | 2 Iron III chelated mycobactin T + Reduced FMN -> 2 Fe2+ + FMN + 2 H+ + 2 Mycobactin T | cytosol | - | - | -

Genes: PP_4222, PP_2593, PP_2594, PP_2592, fatB, PP_2417, PP_2416, PP_2418, PP_s0001, PP_2590, PP_5306, PP_5307, PP_5308, PP_4219, PP_4243, PP_4221, PP_4220, PP_1638, PP_0847, PP_4646, PP_4628, PP_0535, PP_1625, pvdA, PP_4211, PP_4209, PP_4210, PP_4214, PP_4215, PP_4212, PP_4213

Subsystem: Iron uptake and metabolism